Organism: Mus musculus
Category: Metabolite Pathway / Metabolic

Reactions among these elements
1. Dihydroxyacetone phosphate + NADH => Glycerol 3-phosphate + NAD; catalyst: Glycerol-3-phosphate dehydrogenase [NAD(+)], cytoplasmic (Gpd1)
2. Docosadienoyl-CoA + Glycerol 3-phosphate => Coenzyme A + LysoPA(22:2(13Z,16Z)/0:0); catalyst: Glycerol-3-phosphate acyltransferase (Gpam)
3. LysoPA(22:2(13Z,16Z)/0:0) + Docosahexaenoyl-CoA => Coenzyme A + PA(22:2(13Z,16Z)/22:6(4Z,7Z,10Z,13Z,16Z,19Z)); catalyst: 1-Acyl-sn-glycerol-3-phosphate acyltransferase (Agpat2)
4. PA(22:2(13Z,16Z)/22:6(4Z,7Z,10Z,13Z,16Z,19Z)) + Water => DG(22:2(13Z,16Z)/22:6(4Z,7Z,10Z,13Z,16Z,19Z)/0:0) + Phosphate; catalyst: Phosphatidate phosphatase (Lpin1)
5. DG(22:2(13Z,16Z)/22:6(4Z,7Z,10Z,13Z,16Z,19Z)/0:0) + Osbondoyl-CoA => TG(22:2(13Z,16Z)/22:6(4Z,7Z,10Z,13Z,16Z,19Z)/22:5(4Z,7Z,10Z,13Z,16Z)) + Coenzyme A; catalyst: Diacylglycerol O-acyltransferase

Proteins
Glycerol-3-phosphate dehydrogenase [NAD(+)], cytoplasmic (Gpd1, P13707); Glycerol-3-phosphate dehydrogenase [NAD(+)], cytoplasmic (Gpd1, Q5DTS5); Glycerol-3-phosphate acyltransferase; 1-acyl-sn-glycerol-3-phosphate acyltransferase

Genes in the diagram
Gpam, Agpat1, Lpin1, Dgat1

Metabolites
Coenzyme A; DG(22:2(13Z,16Z)/22:6(4Z,7Z,10Z,13Z,16Z,19Z)/0:0); Dihydroxyacetone phosphate; Docosadienoyl-CoA; Docosahexaenoyl-CoA; Glycerol 3-phosphate; Hydrogen Ion; LysoPA(22:2(13Z,16Z)/0:0); NAD; NADH; Osbondoyl-CoA; PA(22:2(13Z,16Z)/22:6(4Z,7Z,10Z,13Z,16Z,19Z)); Phosphate; TG(22:2(13Z,16Z)/22:6(4Z,7Z,10Z,13Z,16Z,19Z)/22:5(4Z,7Z,10Z,13Z,16Z)); Water

Summary
A triglyceride (TG, triacylglycerol, TAG, or triacylglyceride) is an ester derived from glycerol and three fatty acids. Triglycerides are the main constituents of body fat in humans and other animals, as well as vegetable fat. They are also present in the blood to enable the bidirectional transference of adipose fat and blood glucose from the liver, and are a major component of human skin oils. (Wikipedia) De novo biosynthesis of triglycerides is also known as the phosphatidic acid pathway, and it is mainly associated with the liver and adipose tissue. All membrane-localized enzymes are coloured dark green in the image. First, dihydroxyacetone phosphate (or glycerone phosphate) from glycolysis is used by the cytosolic enzyme glycerol-3-phosphate dehydrogenase [NAD(+)] to synthesize sn-glycerol 3-phosphate. Second, the mitochondrial outer membrane enzyme glycerol-3-phosphate acyltransferase esterifies an acyl-group to the sn-1 position of sn-glycerol 3-phosphate to form 1-acyl-sn-glycerol 3-phosphate (lysophosphatidic acid or LPA). The next three steps are localized to the endoplasmic reticulum membrane. The enzyme 1-acyl-sn-glycerol-3-phosphate acyltransferase converts LPA into phosphatidic acid (1,2-diacyl-sn-glycerol 3-phosphate) by esterifying an acyl-group to the sn-2 position of the glycerol backbone. Next, magnesium-dependent phosphatidate phosphatase catalyzes the conversion of phosphatidic acid into diacylglycerol. Last, the enzyme diacylglycerol O-acyltransferase synthesizes triacylglycerol from diacylglycerol and a fatty acyl-CoA.

References
PMID 3027100, PMID 3755721, PMID 3015943, PMID 1721057, PMID 16682971, PMID 16141072, PMID 9299423, PMID 14656967, PMID 15367102, PMID 11792863, PMID 11138012

Pathway: De Novo Triacylglycerol Biosynthesis TG(22:2(13Z,16Z)/22:6(4Z,7Z,10Z,13Z,16Z,19Z)/22:5(4Z,7Z,10Z,13Z,16Z)) (SMP0138284)